One subsystem of filtered-Reactions.tbl (DriesClose/Validation-PaRMMoSaHN), a genome-scale metabolic model of an organism or community that the file does not name: 4 reactions and 3 genes.

1. UDPglucose 4-epimerase, EC 5.1.3.2
   UDP-glucose <-> UDP-galactose  (cytosol)
   Genes: EGBHEG_07370 or EGBHEG_09190

2. UDP-D-galactopyranose furanomutase, EC 5.4.99.9
   UDP-galactose <-> UDP-D-galacto-1,4-furanose  (cytosol)
   Genes: EGBHEG_07350

3. UDP-N-acetyl-D-glucosamine 4-epimerase, EC 5.1.3.7
   UDP-N-acetylglucosamine <-> UDP-N-acetyl-D-galactosamine  (cytosol)
   Genes: EGBHEG_07370 or EGBHEG_09190

4. dTDPglucose 4-epimerase, EC 5.1.3.2
   dTDPglucose <-> dTDP-galactose  (cytosol)
   Genes: EGBHEG_07370 or EGBHEG_09190

Subsystem: mycolyl-arabinogalactan-peptidoglycan complex biosynthesis